One subsystem of oxidative_stress_state (tracykuper/mimics), a genome-scale metabolic model of Pseudomonas aeruginosa UCBPP-PA14: 8 reactions and 10 genes.

reaction | equation | compartment | EC | gene rule | PMID
Glycine-cleavage complex | NAD + Dihydrolipolprotein <-> NADH + H+ + Lipoylprotein | default | 1.8.1.4 | (lpdG and lpdV) or lpd3 | -
Citrate synthase | CoA + H+ + Citrate -> H2O + Acetyl-CoA + Oxaloacetate | default | 2.3.3.1, 2.3.3.3, 4.1.3.7 | prpC or gltA | -
Phosphoenolpyruvate carboxylase | Phosphate + Oxaloacetate + 2 H+ -> H2O + CO2 + Phosphoenolpyruvate | default | 4.1.1.31 | ppc | -
Propionyl-CoA carboxylase | ATP + Propionyl-CoA + H2CO3 -> ADP + Phosphate + H+ + D-methylmalonyl-CoA | default | 6.4.1.3 | - | -
FORAMD | H2O + Formamide -> NH3 + Formate | default | 3.5.1.49 | amiE | -
Formate dehydrogenase | NAD + Formate <-> NADH + CO2 | default | 1.2.1.2 | fdnI and fdnH and fdnG | -
Methylmalonyl-CoA epimerase | L-methylmalonyl-CoA -> D-methylmalonyl-CoA | default | 5.1.99.1 | - | -
Methylmalonyl-CoA mutase | L-methylmalonyl-CoA <-> Succinyl-CoA | default | 5.4.99.2 | - | -

Genes: lpdG, lpdV, lpd3, fdnI, fdnH, fdnG, prpC, gltA, amiE, ppc

Subsystem: Glyoxylate and dicarboxylate metabolism